Ubiquinone and other terpenoid-quinone biosynthesis - Streptococcus anginosus C238
KEGG pathway sanc00130
Organism: Streptococcus anginosus C238 (Prokaryotes > Bacteria > Bacilli > Streptococcus)
The steps and any description are KEGG's general ones. This genome's genes are matched to them by orthology.
Class: Metabolism > Metabolism of cofactors and vitamins

Reactions:
Phylloquinone => Phylloquinol. Phylloquinone + NADH + H+ <=> Phylloquinol + NAD+ (R03816, EC 1.6.5.2). Catalysed by NAD(P)H dehydrogenase (quinone): SANR_1775; NAD(P)H dehydrogenase (quinone): SANR_1469.
Menaquinone => Menaquinol. Menaquinone + H+ + NADH <=> Menaquinol + NAD+ (R02964, EC 1.6.5.2). Catalysed by NAD(P)H dehydrogenase (quinone): SANR_1775; NAD(P)H dehydrogenase (quinone): SANR_1469.
